AGORA2 Escherichia coli MS 200 1: Pyruvate metabolism
Organism: Escherichia coli MS 200 1
34 reactions and 87 genes.

1. S-(2-Hydroxyacyl)glutathione hydrolase
   H2O + S-(2-Hydroxyacyl)glutathione <-> 2-Hydroxy carboxylate + Reduced glutathione  (cytosol)
   Genes: WP_001298248.1

2. Lactoylglutathione Lyase, EC 4.4.1.5
   Reduced glutathione + methylglyoxal -> (R)-S-lactoylglutathionate(1-)  (cytosol)
   Genes: WP_001237802.1 or HMPREF9553_RS08765

3. Hydroxyacylglutathione Hydrolase, EC 3.1.2.6
   H2O + (R)-S-lactoylglutathionate(1-) -> Reduced glutathione + H+ + D-lactate  (cytosol)
   Genes: (HMPREF9553_RS07205 or WP_001052743.1) or WP_001298248.1

4. D-Lactate dehydrogenase irreversible, EC 1.1.2.4, 1.1.2.5
   2 Ferricytochrome c + D-lactate -> 2 Ferrocytochrome C + 2 H+ + Pyruvate  (cytosol)
   Genes: WP_000097381.1 or HMPREF9553_RS22635 or HMPREF9553_RS15455

5. 2-aceto-2-hydroxybutanoate synthase, EC 2.2.1.6
   2-Oxobutanoate + H+ + Pyruvate -> (S)-2-Aceto-2-hydroxybutanoate + CO2  (cytosol)
   Genes: WP_000751617.1 or WP_024198846.1 or WP_000168499.1 or WP_001387298.1

6. D-Lactate Dehydrogenase, EC 1.1.1.28
   D-lactate + NAD+ <-> H+ + NADH + Pyruvate  (cytosol)
   Genes: (HMPREF9553_RS15455 or HMPREF9553_RS22635 or WP_000097381.1) or (WP_000097381.1 or HMPREF9553_RS22635 or HMPREF9553_RS15455)

7. pyruvate formate lyase, EC 2.3.1.54
   CoA + Pyruvate -> Acetyl-CoA + Formate  (cytosol)
   Genes: (HMPREF9553_RS18600 or HMPREF9553_RS16845 or HMPREF9553_RS10515 or HMPREF9553_RS13005 or HMPREF9553_RS06410) or (HMPREF9553_RS10510 or HMPREF9553_RS13000 or HMPREF9553_RS06415 or HMPREF9553_RS16840)

8. acetaldehyde dehydrogenase (acetylating), EC 1.2.1.10
   Acetaldehyde + CoA + NAD+ <-> Acetyl-CoA + H+ + NADH  (cytosol)
   Genes: WP_000570989.1 or (HMPREF9553_RS00420 or HMPREF9553_RS23185 or HMPREF9553_RS16860)

9. Acetyl-CoA:carbon-dioxide ligase (ADP-forming), EC 6.4.1.2
   Acetyl-CoA + Carboxybiotin-carboxyl-carrier protein -> Holocarboxylase (biotin covalent bound to Lys residue of apoC) + Malonyl-CoA  (cytosol)
   Genes: HMPREF9553_RS10370 and HMPREF9553_RS07625

10. Pyruvate-flavodoxin oxidoreductase (EC 1.2.7.-), EC 1.2.7.1
   Acetyl-CoA + CO2 + Reduced ferredoxin <-> CoA + Oxidized ferredoxin + H+ + Pyruvate  (cytosol)
   Genes: HMPREF9553_RS22645

11. pyruvate oxidase, EC 1.2.2.2
   H2O + Pyruvate + Ubiquinone-8 -> Acetate + CO2 + Ubiquinol-8  (cytosol)
   Genes: HMPREF9553_RS06645

12. acetate kinase, EC 2.7.2.1
   Acetate + ATP <-> Acetyl phosphate + ADP  (cytosol)
   Genes: (HMPREF9553_RS18595 or WP_000095707.1 or HMPREF9553_RS16245) or (HMPREF9553_RS18595 or WP_001298325.1)

13. acylphosphatase (2), EC 3.6.1.7
   Acetyl phosphate + H2O -> Acetate + H+ + phosphate  (cytosol)
   Genes: HMPREF9553_RS0124120

14. Pyrophosphate:acetate phosphotransferase
   Acetate + Diphosphate -> Acetyl phosphate + phosphate  (cytosol)
   Genes: HMPREF9553_RS19195 or WP_000855405.1 or HMPREF9553_RS17550 or WP_000428628.1 or WP_000661659.1 or HMPREF9553_RS01585 or WP_000037976.1 or HMPREF9553_RS08550 or WP_000240544.1

15. phosphotransacetylase, EC 2.3.1.8
   Acetyl-CoA + phosphate <-> Acetyl phosphate + CoA  (cytosol)
   Genes: HMPREF9553_RS16250 or WP_000086708.1 or WP_000583009.1

16. pyruvate oxidase, EC 1.2.3.3
   H+ + O2 + phosphate + Pyruvate -> Acetyl phosphate + CO2 + Hydrogen peroxide  (cytosol)
   Genes: WP_000815370.1

17. Formate-hydrogen lyase, EC 1.2.1.2, 1.12.1.2
   Formate + H+ -> CO2 + Hydrogen  (cytosol)

18. D-lactate dehydrogenase, EC 1.1.2.4
   D-lactate + Ubiquinone-8 -> Pyruvate + Ubiquinol-8  (cytosol)
   Genes: HMPREF9553_RS22635 or HMPREF9553_RS15455 or WP_000097381.1

19. L-Citramalyl-CoA hydro-lyase
   (3S)-citramalyl-CoA(5-) <-> H2O + itaconyl-CoA(5-)  (cytosol)
   Genes: HMPREF9553_RS07900

20. aldehyde dehydrogenase (aminoacetaldehyde, nad[c]), EC 1.2.1.3
   Aminoacetaldehyde + H2O + NAD+ <-> Glycine + 2 H+ + NADH  (cytosol)
   Genes: WP_001075696.1 or WP_000183978.1 or WP_000115979.1 or WP_000153502.1

21. (R)-Acetoin racemase
   (R)-Acetoin <-> (S)-Acetoin  (cytosol)
   Genes: WP_000816280.1 or HMPREF9553_RS09980

22. (S)-alpha-hydroxyglutarate dehydrogenase
   NAD+ + (S)-2-Hydroxyglutarate <-> 2-Oxoglutarate + H+ + NADH  (cytosol)
   Genes: WP_001298127.1

23. 2-Oxogluterate synthase, EC 1.2.4.2, 1.8.1.4, 2.3.1.61
   CO2 + NADH + Succinyl-CoA -> 2-Oxoglutarate + CoA + NAD+  (cytosol)
   Genes: (HMPREF9553_RS22485 or HMPREF9553_RS16635) or (HMPREF9553_RS22480 or HMPREF9553_RS16640)

24. alcohol dehydrogenase (glycerol), EC 1.1.1.1
   D-Glyceraldehyde + H+ + NADH <-> Glycerol + NAD+  (cytosol)
   Genes: WP_000645215.1 or HMPREF9553_RS20275 or HMPREF9553_RS19205 or WP_000737379.1 or HMPREF9553_RS10870 or HMPREF9553_RS08635 or WP_001288714.1 or WP_000234744.1 or HMPREF9553_RS23185 or HMPREF9553_RS19300 or WP_001058833.1 or WP_001298045.1 or HMPREF9553_RS02180

25. Dihydroxyacetone phosphotransferase, EC 2.7.1.121
   glycerone + Phosphoenolpyruvate -> Dihydroxyacetone phosphate + Pyruvate  (cytosol)
   Genes: (HMPREF9553_RS02710 or HMPREF9553_RS05750) or (HMPREF9553_RS05750 or HMPREF9553_RS02710) or (HMPREF9553_RS02710 or HMPREF9553_RS05750) or HMPREF9553_RS02715 or (HMPREF9553_RS05750 or HMPREF9553_RS02710) or HMPREF9553_RS02720

26. Methylglyoxal Synthase, EC 4.2.3.3
   Dihydroxyacetone phosphate -> methylglyoxal + phosphate  (cytosol)
   Genes: HMPREF9553_RS13265 or WP_001295939.1

27. Lactaldehyde Dehydrogenase, EC 1.2.1.22
   H2O + (S)-lactaldehyde + NAD+ -> 2 H+ + L-lactate + NADH  (cytosol)
   Genes: HMPREF9553_RS19305 or HMPREF9553_RS22305

28. S lactate acetaldehyde lyase formate forming
   L-lactate -> Acetaldehyde + Formate  (cytosol)
   Genes: HMPREF9553_RS12275

29. L-Lactate dehydrogenase, irreversible
   2 Ferricytochrome c + L-lactate -> 2 Ferrocytochrome C + 2 H+ + Pyruvate  (cytosol)
   Genes: HMPREF9553_RS18225 or HMPREF9553_RS12610

30. L-Lactate dehydrogenase (ubiquinone), EC 1.1.2.3
   L-lactate + Ubiquinone-8 -> Pyruvate + Ubiquinol-8  (cytosol)
   Genes: HMPREF9553_RS18225 or HMPREF9553_RS12610

31. L-Lactate dehydrogenase (menaquinone), EC 1.1.2.3
   L-lactate + Menaquinone 8 -> Menaquinol 8 + Pyruvate  (cytosol)
   Genes: HMPREF9553_RS12610 or HMPREF9553_RS18225

32. Lactaldehyde reductase (glycolaldehyde)
   glycolaldehyde + H+ + NADH <-> 1,2-Ethanediol + NAD+  (cytosol)
   Genes: HMPREF9553_RS19830 or WP_001541711.1

33. Malic Enzyme (NADP), EC 1.1.1.40
   L-malate + NADP+ -> CO2 + NADPH + Pyruvate  (cytosol)
   Genes: HMPREF9553_RS00380

34. phosphoenolpyruvate carboxylase, EC 4.1.1.31
   CO2 + H2O + Phosphoenolpyruvate -> H+ + Oxaloacetate + phosphate  (cytosol)
   Genes: HMPREF9553_RS10490 or WP_001005579.1

Genes: WP_001298248.1, HMPREF9553_RS07900, WP_001075696.1, WP_000183978.1, WP_000115979.1, WP_000153502.1, WP_000570989.1, HMPREF9553_RS00420, HMPREF9553_RS23185, HMPREF9553_RS16860, HMPREF9553_RS10370, HMPREF9553_RS07625, WP_000751617.1, WP_024198846.1, WP_000168499.1, WP_001387298.1, HMPREF9553_RS18595, WP_000095707.1, HMPREF9553_RS16245, WP_001298325.1, WP_000816280.1, HMPREF9553_RS09980, HMPREF9553_RS0124120, WP_001298127.1, HMPREF9553_RS22485, HMPREF9553_RS16635, HMPREF9553_RS22480, HMPREF9553_RS16640, WP_000645215.1, HMPREF9553_RS20275, HMPREF9553_RS19205, WP_000737379.1, HMPREF9553_RS10870, HMPREF9553_RS08635, WP_001288714.1, WP_000234744.1, HMPREF9553_RS19300, WP_001058833.1, WP_001298045.1, HMPREF9553_RS02180, HMPREF9553_RS02710, HMPREF9553_RS05750, HMPREF9553_RS02715, HMPREF9553_RS02720, WP_000097381.1, HMPREF9553_RS22635, HMPREF9553_RS15455, HMPREF9553_RS07205, WP_001052743.1, HMPREF9553_RS12275, HMPREF9553_RS19305, HMPREF9553_RS22305, HMPREF9553_RS19830, WP_001541711.1, WP_001237802.1, HMPREF9553_RS08765, HMPREF9553_RS18225, HMPREF9553_RS12610, HMPREF9553_RS00380, HMPREF9553_RS13265, WP_001295939.1, HMPREF9553_RS18600, HMPREF9553_RS16845, HMPREF9553_RS10515, HMPREF9553_RS13005, HMPREF9553_RS06410, HMPREF9553_RS10510, HMPREF9553_RS13000, HMPREF9553_RS06415, HMPREF9553_RS16840, HMPREF9553_RS22645, HMPREF9553_RS06645, HMPREF9553_RS10490, WP_001005579.1, HMPREF9553_RS19195, WP_000855405.1, HMPREF9553_RS17550, WP_000428628.1, WP_000661659.1, HMPREF9553_RS01585, WP_000037976.1, HMPREF9553_RS08550, WP_000240544.1, HMPREF9553_RS16250, WP_000086708.1, WP_000583009.1, WP_000815370.1